AGORA2 Clostridium perfringens F262: Pentose and glucuronate interconversions
Organism: Clostridium perfringens F262
17 reactions and 21 genes.

1. D-Arabinonate hydro-lyase
   D-Arabinonate <=> 2-Dehydro-3-deoxy-D-xylonate + H2O  (cytosol)
   Genes: I6G60_RS14550 [WP_003450039.1]

2. L-arabinose isomerase, EC 5.3.1.4
   L-arabinose <=> L-Ribulose  (cytosol)
   Genes: HA1_RS07170

3. beta-D-Glucuronoside glucuronosohydrolase
   beta-D-Glucuronide + H2O <=> D-glucuronate + alcohol  (cytosol)
   Genes: WP_003479966.1

4. beta-D-glucuronoside glucuronosohydrolase
   Luteolin 7-O-[beta-D-glucuronosyl-(1->2)-beta-D-glucuronide]-4-O-beta-D- glucuronide + H2O <=> D-glucuronate + Luteolin 7-O-beta-D-diglucuronide  (cytosol)
   Genes: WP_003479966.1

5. glucuronate isomerase (D-glucuronate), EC 5.3.1.12
   D-glucuronate <=> D-Fructuronate  (cytosol)
   Genes: WP_003474224.1 or HA1_RS00760

6. Mannonate oxidoreductase, EC 1.1.1.57
   D-Mannonate + NAD+ <=> D-Fructuronate + H+ + NADH  (cytosol)
   Genes: HA1_RS00745

7. ATP:D-galacturonate 1-phosphotransferase
   ATP + D-Galacturonate <=> ADP + D-Galacturonate 1-phosphate  (cytosol)
   Genes: udk [WP_003459577.1] or HA1_RS07950

8. glucuronate isomerase (D-galacturonate), EC 5.3.1.12
   D-Galacturonate <=> D-Tagaturonate  (cytosol)
   Genes: WP_003474224.1 or HA1_RS00760

9. Lacaldehyde reductase (R-propane-1,2-diol forming), NADPH, EC 1.1.1.21
   H+ + (R)-lactaldehyde + NADPH <=> (R)-propane-1,2-diol + NADP+  (cytosol)
   Genes: HA1_RS04410

10. D-mannonate hydrolyase, EC 4.2.1.8
   D-Mannonate => 2-Dehydro-3-deoxy-D-gluconate + H2O  (cytosol)
   Genes: HA1_RS00755 or WP_003452650.1

11. 2-dehydro-3-deoxygluconokinase, EC 2.7.1.178, 2.7.1.45
   2-Dehydro-3-deoxy-D-gluconate + ATP => 2-Dehydro-3-deoxy-D-gluconate 6-phosphate + ADP + H+  (cytosol)
   Genes: HA1_RS00730

12. L-ribulose-5-phosphate 3-epimerase, EC 5.1.3.22, 5.-.-.-
   L-Ribulose 5-phosphate <=> L-Xylulose 5-phosphate  (cytosol)
   Genes: 883064.3.2058_38.peg

13. L-ribulose-phosphate 4-epimerase, EC 5.1.3.4
   L-Ribulose 5-phosphate <=> D-xylulose 5-phosphate(2-)  (cytosol)
   Genes: HA1_RS03300 or araD [WP_003456978.1]

14. UDP galactose:undecaprenyl-phosphate galactose phosphotransferase
   Undecaprenyl phosphate + UDP-D-galactose(2-) <=> alpha-D-Galactosyl-diphosphoundecaprenol + UMP  (cytosol)
   Genes: HA1_RS02420 or HA1_RS03025

15. UDP-glucose 4,6-hydro-lyase (UDP-4-dehydro-6-deoxy-D-glucose-forming)
   UDPglucose <=> H2O + UDP-4-dehydro-6-deoxy-D-glucose  (cytosol)
   Genes: WP_003452650.1 or HA1_RS00755

16. UDPglucoseNAD+ oxidoreductase, EC 1.1.1.22
   H2O + 2 NAD+ + UDPglucose <=> 3 H+ + 2 NADH + UDP-D-glucuronate  (cytosol)
   Genes: WP_003480193.1 or HA1_RS02425

17. xylose isomerase, EC 5.3.1.5
   aldehydo-D-xylose <=> D-xylulose  (cytosol)
   Genes: WP_003482270.1 or HA1_RS12995

Genes: I6G60_RS14550, HA1_RS07170, WP_003479966.1, HA1_RS00730, udk, HA1_RS07950, WP_003474224.1, HA1_RS00760, HA1_RS04410, HA1_RS00745, HA1_RS00755, WP_003452650.1, 883064.3.2058_38.peg, HA1_RS03300, araD, HA1_RS02420, HA1_RS03025, WP_003480193.1, HA1_RS02425, WP_003482270.1, HA1_RS12995